One subsystem of EMBL GEMs Trueperella pyogenes TP6375, a genome-scale metabolic model of Trueperella pyogenes TP6375: 48 reactions.
The model file names no subsystems; reactions are grouped by the subsystem or pathway that their identifiers have in BiGG, VMH, KEGG or MetaCyc, so a group may be only a fragment of its pathway.

1. LalaDgluMdap (tripeptide) transport via diffusion (extracellular to periplasm)
   L-alanine-D-glutamate-meso-2,6-diaminoheptanedioate [extracellular space] <-> L-alanine-D-glutamate-meso-2,6-diaminoheptanedioate [periplasm]

2. 5-Dehydro-D-gluconate transport via diffusion (extracellular to periplasm)
   5-Dehydro-D-gluconate [extracellular space] <-> 5-Dehydro-D-gluconate [periplasm]

3. N-Acetyl-D-glucosamine transport via diffusion (extracellular to periplasm)
   N-Acetyl-D-glucosamine [extracellular space] <-> N-Acetyl-D-glucosamine [periplasm]

4. Adenine transport via diffusion (extracellular to periplasm)
   Adenine [extracellular space] <-> Adenine [periplasm]

5. D-alanyl-D-alanine (DalaDala) transport via diffusion (extracellular to periplasm)
   D-Alanyl-D-alanine [extracellular space] <-> D-Alanyl-D-alanine [periplasm]

6. L-alanine transport via diffusion (extracellular to periplasm)
   L-Alanine [extracellular space] <-> L-Alanine [periplasm]

7. GlcNAc-anhMurNAc transport via diffusion (extracellular to periplasm)
   N-Acetyl-D-glucosamine(anhydrous)N-Acetylmuramic acid [extracellular space] <-> N-Acetyl-D-glucosamine(anhydrous)N-Acetylmuramic acid [periplasm]

8. L-arginine transport via diffusion (extracellular to periplasm)
   L-Arginine [extracellular space] <-> L-Arginine [periplasm]

9. Beta-alanine transport via diffusion (extracellular to periplasm)
   Beta-Alanine [extracellular space] <-> Beta-Alanine [periplasm]

10. Cadmium (Cd+2) transport via diffusion (extracellular to periplasm)
   Cadmium [extracellular space] <-> Cadmium [periplasm]

11. Choline transport via diffusion (extracellular to periplasm)
   Choline [extracellular space] <-> Choline [periplasm]

12. Chitobiose transport via diffusion (extracellular to periplasm)
   N,N'-diacetylchitobiose [extracellular space] <-> N,N'-diacetylchitobiose [periplasm]

13. Copper (Cu+2) transport via diffusion (extracellular to periplasm)
   Cu2+ [extracellular space] <-> Cu2+ [periplasm]

14. L-cysteine transport via diffusion (extracellular to periplasm)
   L-Cysteine [extracellular space] <-> L-Cysteine [periplasm]

15. Decanoate transport via diffusion (extracellular to periplasm)
   Decanoate (n-C10:0) [extracellular space] <-> Decanoate (n-C10:0) [periplasm]

16. D-lactate transport via diffusion (extracellular to periplasm)
   D-Lactate [extracellular space] <-> D-Lactate [periplasm]

17. Deoxyribose transport via diffusion extracellular to periplasm
   Deoxyribose [extracellular space] <-> Deoxyribose [periplasm]

18. D-serine transport via diffusion (extracellular to periplasm)
   D-Serine [extracellular space] <-> D-Serine [periplasm]

19. Fructose 6-phosphate transport via diffusion (extracellular to periplasm)
   D-Fructose 6-phosphate [extracellular space] <-> D-Fructose 6-phosphate [periplasm]

20. D-fructose transport via diffusion (extracellular to periplasm)
   D-Fructose [extracellular space] <-> D-Fructose [periplasm]

21. L-fucose transport via diffusion (extracellular to periplasm)
   L-Fucose [extracellular space] <-> L-Fucose [periplasm]

22. Glucose 6-phosphate transport via diffusion (extracellular to periplasm)
   D-Glucose 6-phosphate [extracellular space] <-> D-Glucose 6-phosphate [periplasm]

23. D-glucosamine 6-phosphate transport via diffusion (extracellular to periplasm)
   D-Glucosamine 6-phosphate [extracellular space] <-> D-Glucosamine 6-phosphate [periplasm]

24. D-gluconate transport via diffusion (extracellular to periplasm)
   D-Gluconate [extracellular space] <-> D-Gluconate [periplasm]

25. Glucose transport via diffusion (extracellular to periplasm)
   D-Glucose [extracellular space] <-> D-Glucose [periplasm]

26. Glycine betaine transport via diffusion (extracellular to periplasm)
   Glycine betaine [extracellular space] <-> Glycine betaine [periplasm]

27. Glycolate transport via diffusion (extracellular to periplasm)
   Glycolate [extracellular space] <-> Glycolate [periplasm]

28. Glycine transport via diffusion (extracellular to periplasm)
   Glycine [extracellular space] <-> Glycine [periplasm]

29. H2O transport via diffusion (extracellular to periplasm)
   H2O [extracellular space] <-> H2O [periplasm]
   Genes: none (spontaneous)

30. Hexanoate transport via diffusion (extracellular to periplasm)
   Hexanoate (n-C6:0) [extracellular space] <-> Hexanoate (n-C6:0) [periplasm]

31. L-idonate transport via diffusion (extracellular to periplasm)
   L-Idonate [extracellular space] <-> L-Idonate [periplasm]

32. L-lactate transport via diffusion (extracellular to periplasm)
   L-Lactate [extracellular space] <-> L-Lactate [periplasm]

33. L-lysine transport via diffusion (extracellular to periplasm)
   L-Lysine [extracellular space] <-> L-Lysine [periplasm]

34. Mannose 6-phosphate transport via diffusion (extracellular to periplasm)
   D-Mannose 6-phosphate [extracellular space] <-> D-Mannose 6-phosphate [periplasm]

35. Melibiose transport via diffusion (extracellular to periplasm)
   Melibiose [extracellular space] <-> Melibiose [periplasm]

36. Magnesium (Mg+2) transport via diffusion (extracellular to periplasm)
   Magnesium [extracellular space] <-> Magnesium [periplasm]

37. Ammonia transport via diffusion (extracellular to periplasm)
   Ammonium [extracellular space] <-> Ammonium [periplasm]
   Genes: none (spontaneous)

38. Octanoate transport via diffusion (extracellular to periplasm)
   Octanoate (n-C8:0) [extracellular space] <-> Octanoate (n-C8:0) [periplasm]

39. L-phenylalanine transport via diffusion (extracellular to periplasm)
   L-Phenylalanine [extracellular space] <-> L-Phenylalanine [periplasm]

40. L-proline transport via diffusion (extracellular to periplasm)
   L-Proline [extracellular space] <-> L-Proline [periplasm]

41. Quinate transport via diffusion (extracellular to periplasm)
   Quinate [extracellular space] <-> Quinate [periplasm]

42. Ribose transport via diffusion (extracellular to periplasm)
   D-Ribose [extracellular space] <-> D-Ribose [periplasm]

43. Shikimate transport via diffusion (extracellular to periplasm)
   Shikimate [extracellular space] <-> Shikimate [periplasm]

44. D-tartrate transport via diffusion (extracellular to periplasm)
   D-tartrate [extracellular space] <-> D-tartrate [periplasm]

45. L-tryptophan transport via diffusion (extracellular to periplasm)
   L-Tryptophan [extracellular space] <-> L-Tryptophan [periplasm]

46. L-tyrosine transport via diffusion (extracellular to periplasm)
   L-Tyrosine [extracellular space] <-> L-Tyrosine [periplasm]

47. UMP transport via diffusion (extracellular to periplasm)
   UMP [extracellular space] <-> UMP [periplasm]

48. Uracil transport via diffusion (extracellular to periplasm)
   Uracil [extracellular space] <-> Uracil [periplasm]

Subsystem: Transport, Outer Membrane Porin